Organism: Saccharomyces cerevisiae
Category: Metabolite Pathway / Metabolic

Description:
The biosynthesis of cardiolipin (CL) begins in the endoplasmic reticulum. Glycerone phosphate interacts with an NADPH resulting in the release of NADP and glycerol 3-phosphate. Glycerol 3-phosphate reacts with glycerol-3-phosphate O-acyltransferase resulting in the release of 1-acyl-sn-glycerol 3-phosphate (lysophosphatidic acid or LysoPA). The resulting compound reacts with an acyl-CoA via lysophosphatidate acyltransferase, resulting in the release of a phosphatidic acid (PA or 1,2-diacyl-sn-glycerol 3-phosphate). Phosphatidic acid is transported to the mitochondrial outer membrane. Once in, it gets transported into the mitochondrial inner membrane. The phosphatidic acid reacts with cytidine triphosphate through a phosphatidate cytidyltransferase resulting in the release of a CDP-diacylglycerol (CDP-DG). The resulting compound reacts with a glycerol 3-phosphate through a CDP-diacylglycerol-glycerol-3-phosphate 3-phosphatidyltransferase resulting in the release of cytidine monophosphate and phosphatidylglycerophosphate (PGP). PGP reacts with phosphatidylglycerophosphatase GEP4 resulting in the release of phosphatidylglycerol (PG). PG reacts with a CDP-DG through a cardiolipin synthase resulting in the release of CL and cytidine monophosphate. Cardiolipin remodelling begins with the removal of an acyl chain to form 1-monolysocardiolipin (1-MLCL) via the lipase Cld1p. This is followed by the enzyme Taz1p transferring an acyl chain from a phospholipid (e.g. phosphatidylcholine) to reform cardiolipin.

Reactions:
1. Hydrogen Ion + Glycerone phosphate + NADPH => NADP + Glycerol 3-phosphate
2. (2E)-Hexadecenoyl-CoA + Glycerol 3-phosphate => Coenzyme A + 1-palmitoylglycerol 3-phosphate; catalysed by Glycerol-3-phosphate O-acyltransferase (GPT2, SCT1)
3. Palmityl-CoA + 1-palmitoylglycerol 3-phosphate => Coenzyme A + PA(12:0/15:1(9Z)); catalysed by oleoyl-CoA: lysophosphatidate acyltransferase (LOA1, ALE1, TGL4, SLC1, TGL5)
4. Transport: PA(12:0/15:1(9Z)) [Mitochondrial Outer Membrane] => PA(12:0/15:1(9Z)) [Inner Membrane]; transporter: Ups1/Mdm35p heterodimer (UPS1, MDM35)
5. Transport: PA(12:0/15:1(9Z)) [Endoplasmic Reticulum] => PA(12:0/15:1(9Z)) [Mitochondrial Outer Membrane]; transporter: ERMES COMPLEX (MMM1, MDM12, MDM10, MDM34)
6. Cytidine triphosphate + Hydrogen Ion + PA(12:0/15:1(9Z)) => CDP-DG(12:0/15:1(9Z)) + Pyrophosphate; catalysed by Phosphatidate cytidylyltransferase (CDS1, TAM41); EC 2.7.7.41
7. CDP-DG(12:0/15:1(9Z)) + Glycerol 3-phosphate => Cytidine monophosphate + PGP(16:0/16:0) + Hydrogen Ion; catalysed by CDP-diacylglycerol--glycerol-3-phosphate 3-phosphatidyltransferase (PGS1); EC 2.7.8.5
8. Water + PGP(16:0/16:0) => PG(16:0/16:0) + Phosphate; catalysed by Phosphatidylglycerophosphatase GEP4, mitochondrial (GEP4); EC 3.1.3.27
9. PG(16:0/16:0) + CDP-DG(15:1(9Z)/26:1(9Z)) => Cytidine monophosphate + CL(12:0/15:1(9Z)/15:1(9Z)/26:1(9Z)) + Hydrogen Ion; catalysed by Cardiolipin synthase (CMP-forming) (CRD1); EC 2.7.8.41
10. CL(12:0/15:1(9Z)/15:1(9Z)/26:1(9Z)) => CL(12:0/15:1(9Z)/15:1(9Z)/26:1(9Z)) (the change is not specified)
11. CL(12:0/15:1(9Z)/15:1(9Z)/26:1(9Z)) => 1-MLCL(0:0/12:0/15:1(9Z)/15:1(9Z)); catalysed by lipase Cldp1 (CENPK1137D_3078)
12. 1-MLCL(0:0/12:0/15:1(9Z)/15:1(9Z)) => 2-MLCL(12:0/15:1(9Z)/15:1(9Z)/0:0)
13. 2-MLCL(12:0/15:1(9Z)/15:1(9Z)/0:0) => 2-MLCL(12:0/15:1(9Z)/15:1(9Z)/0:0) (the change is not specified)
14. 2-MLCL(12:0/15:1(9Z)/15:1(9Z)/0:0) => CL(12:0/15:1(9Z)/15:1(9Z)/26:1(9Z)); catalysed by transacylase Taz1p (CENPK1137D_1833)

Proteins:
Glycerol-3-phosphate O-acyltransferase 2 (GPT2, P36148); Glycerol-3-phosphate O-acyltransferase 1 (SCT1, P32784); acyl-CoA:lyso-phospholipid acyltransferase (ALE1, Q08548); Probable 1-acyl-sn-glycerol-3-phosphate acyltransferase (SLC1, P33333); Lipase 4 (TGL4, P36165); Lysophosphatidic acid:oleoyl-CoA acyltransferase 1 (LOA1, Q06508); Lipase 5 (TGL5, Q12043); CDP-diacylglycerol--glycerol-3-phosphate 3-phosphatidyltransferase (PGS1, P25578); Phosphatidate cytidylyltransferase, mitochondrial (TAM41, P53230); Phosphatidylglycerophosphatase GEP4, mitochondrial (GEP4, P38812); Protein UPS1, mitochondrial (UPS1, Q05776); Mitochondrial distribution and morphology protein 34 (MDM34, P53083); Phosphatidate cytidylyltransferase (CDS1, P38221); Mitochondrial distribution and morphology protein 35 (MDM35, O60200); Maintenance of mitochondrial morphology protein 1 (MMM1, P41800); Mitochondrial distribution and morphology protein 10 (MDM10, P18409); Mitochondrial distribution and morphology protein 12 (MDM12, Q92328); Cardiolipin synthase (CMP-forming) (CRD1, Q07560); lipase Cldp1 (CENPK1137D_3078, N1P9W4); transacylase Taz1p (CENPK1137D_1833, N1NWI7)

Metabolites:
(2E)-Hexadecenoyl-CoA; 1-MLCL(0:0/12:0/15:1(9Z)/15:1(9Z)); 1-palmitoylglycerol 3-phosphate; 2-MLCL(12:0/15:1(9Z)/15:1(9Z)/0:0); CDP-DG(12:0/15:1(9Z)); CDP-DG(15:1(9Z)/26:1(9Z)); CL(12:0/15:1(9Z)/15:1(9Z)/26:1(9Z)); Coenzyme A; Cytidine monophosphate; Cytidine triphosphate; Glycerol 3-phosphate; Glycerone phosphate; Hydrogen Ion; NADP; NADPH; PA(12:0/15:1(9Z)); PG(16:0/16:0); PGP(16:0/16:0); Palmityl-CoA; Phosphate; Pyrophosphate; Water

References:
PMID 8196651, PMID 7961476, PMID 15210723, PMID 7476212, PMID 8789261, PMID 9169874, PMID 11544256, PMID 8196765, PMID 24374639, PMID 7608137, PMID 1332308, PMID 8972579, PMID 8203164

Pathway: Cardiolipin Biosynthesis CL(12:0/15:1(9Z)/15:1(9Z)/26:1(9Z)) (SMP0006277, PW007075)